iPSC_DA (opencobra/cobratoolbox): Starch and sucrose metabolism
Organism: Homo sapiens
19 reactions and 29 genes.

- 8 Water + Starch, Structure 1 (1,6-{7[1,4-Glc], 4[1,4-Glc]}) → 8 D-Glucose + Starch, Structure 2 (1,6-{2[1,4-Glc], [1,4-Glc]}) in the extracellular space. Alpha-Amylase, Extracellular (Strch1 -> Strch2), encoded by (SLC3A2) or (AMY2B) or (AMY1C) or (AMY1A) or (AMY1B) or (SLC3A1 and SLC7A9) or (AMY1A) or (AMY2A).
- Water + Maltotetraose ⇌ D-Glucose + Maltotriose in the extracellular space. Alpha-Amylase, encoded by (AMY2B) or (LYZL1) or (AMY1A) or (AMY1B) or (AMY1C) or (AMY2A) or (AMY1A) or (AMY1B) or (AMY1C) or (AMY2A).
- Water + Maltopentaose ⇌ D-Glucose + Maltotetraose in the extracellular space. Alpha-Amylase (EC 3.2.1.20, 3.2.1.74), encoded by (AMY1A) or (AMY1B) or (AMY1C) or (AMY2A) or (AMY1A) or (AMY1B) or (AMY1C) or (AMY2A) or (AMY2B) or (LYZL1).
- Water + Maltohexaose ⇌ D-Glucose + Maltopentaose in the extracellular space. Alpha-Amylase (EC 3.2.1.20), encoded by (AMY1A) or (AMY1B) or (AMY1C) or (AMY2A) or (AMY1A) or (AMY1B) or (AMY1C) or (AMY2A) or (AMY2B) or (LYZL1).
- Water + Maltoheptaose ⇌ D-Glucose + Maltohexaose in the extracellular space. Alpha-Amylase (EC 3.2.1.20), encoded by (AMY1A) or (AMY1B) or (AMY1C) or (AMY2A) or (AMY1A) or (AMY1B) or (AMY1C) or (AMY2A) or (AMY2B) or (LYZL1).
- Water + Starch, Structure 2 (1,6-{2[1,4-Glc], [1,4-Glc]}) → D-Glucose + Maltose in the extracellular space. Oligo-1, 6-Glucosidase (Strch2 ->Strch3), Extracellular, encoded by SI.
- 8 Water + Glycogen, Structure 2 (Glycogenin-1,6-{7[1,4-Glc], 4[1,4-Glc]}) → 8 D-Glucose + Glycogen, Structure 4 (Glycogenin-1,6-{2[1,4-Glc], [1,4-Glc]}) in the extracellular space. Alpha-Amylase, Extracellular (Glygn2 -> Glygn4), encoded by (SLC3A2) or (AMY2B) or (AMY1C) or (AMY1A) or (AMY1B) or (SLC3A1 and SLC7A9) or (AMY1A) or (AMY2A).
- Water + Maltose → 2 D-Glucose in the lysosome. Alpha-Glucosidase, Lysosomal (EC 3.2.1.20), encoded by GAA.
- Water + Trehalose → 2 D-Glucose in the cytosol. Alpha, Alpha-Trehalase (EC 3.2.1.28), encoded by (PGGHG) or (TREH).
- Water + 2 Nicotinamide Adenine Dinucleotide + Uridine-5?-Diphosphate-Glucose → 3 Proton + 2 Nicotinamide Adenine Dinucleotide - Reduced + Uridine-5?-Diphosphate-Glucuronate in the cytosol. UDPglucose 6-Dehydrogenase (EC 1.1.1.22), encoded by UGDH.
- Water + Uridine-5?-Diphosphate-Glucose → 2 Proton + D-Glucose 1-Phosphate + Uridine-5?-Monophosphate in the cytosol. UDPglucose Pyrophosphohydrolase (EC 3.6.1.45, 3.6.1.8, 3.6.1.9), encoded by (ENPP1) or (ENPP3) or (ENPP2).
- D-Glucose 1-Phosphate + 3-Phospho-D-Glyceroyl Phosphate → 3-Phospho-D-Glycerate + D-Glucose 1,6-Bisphosphate in the cytosol. 3-Phospho-D-Glyceroyl-Phosphate:Alpha-D-Glucose-1-Phosphate 6-Phosphotransferase, encoded by PGM2L1.
- Uridine-5?-Diphosphate-Glucose → Uridine Diphosphate + Glycogen in the cytosol. Glycogen (Starch) Synthase, encoded by GYS1 or GYS2 or PPP1R3B or PPP1R3C.
- Tyr-194 Of Apo-Glycogenin Protein (Primer For Glycogen Synthesis) + 8 Uridine-5?-Diphosphate-Glucose → 8 Proton + 8 Uridine Diphosphate + Primed Glycogenin (Glycogenin-8[1,4-Glc]) in the cytosol. Glycogenin Self-Glucosylation, encoded by (GYG2) and (GYS2) or (GYS2) and (GYG1) or (GYS1) and (GYG1) or (GYG2) and (GYS1).
- 3 Uridine-5?-Diphosphate-Glucose + Primed Glycogenin (Glycogenin-8[1,4-Glc]) → 3 Proton + 3 Uridine Diphosphate + Glycogen, Structure 1 (Glycogenin-11[1,4-Glc]) in the cytosol. Glycogen Synthase (Ggn -> Glygn1), encoded by (GYG2) and (GYS1) or (GYS2) and (GYG1) or (GYS1) and (GYG1) or (GYG2) and (GYS2).
- Glycogen, Structure 1 (Glycogenin-11[1,4-Glc]) → Glycogen, Structure 2 (Glycogenin-1,6-{7[1,4-Glc], 4[1,4-Glc]}) in the cytosol. 1, 4-Alpha-Glucan Branching Enzyme (Glygn1 -> Glygn2), encoded by GBE1.
- 3 Orthophosphate + Glycogen, Structure 2 (Glycogenin-1,6-{7[1,4-Glc], 4[1,4-Glc]}) → 3 D-Glucose 1-Phosphate + Phosphorylase-Limit Dextrin (Glycogenin-1,6{4[1,4-Glc], 4[1,4-Glc]}) in the cytosol. Glycogen Phosphorylase (Glygn2 -> Dxtrn), encoded by (PYGB) or (PYGM) or (PYGL).
- Water + Phosphorylase-Limit Dextrin (Glycogenin-1,6{4[1,4-Glc], 4[1,4-Glc]}) → D-Glucose + Glycogen, Structure 3 (Glycogenin-7[1,4-Glc]) in the cytosol. Glycogen Debranching Enzyme, encoded by (AGL) or (AGL) or (AGL) or (AGL) or (AGL) or (AGL).
- 7 Water + Glycogen, Structure 3 (Glycogenin-7[1,4-Glc]) → 7 D-Glucose + Tyr-194 Of Apo-Glycogenin Protein (Primer For Glycogen Synthesis) in the cytosol. Glycogen Phosphorylase (Amyls -> Glc-D), encoded by (PYGB) or (PYGL) or (PYGM).